# Cardiolipin Biosynthesis CL(a-13:0/i-17:0/i-14:0/18:2(9Z,11Z))[rac] (PW547987)

Organism: Mus musculus
Category: Metabolic
Propagated by homology from PW470450

## Reactions among these elements
1. Dihydroxyacetone phosphate + NADH => Glycerol 3-phosphate + NAD; enzyme: Glycerol-3-phosphate dehydrogenase [NAD(+)], cytoplasmic (Gpd1)
2. Anteisotridecanoyl-CoA + Glycerol 3-phosphate => Coenzyme A + LysoPA(a-13:0/0:0); enzyme: Glycerol-3-phosphate acyltransferase
3. LysoPA(a-13:0/0:0) + Isoheptadecanoyl-CoA => PA(a-13:0/i-17:0) + Coenzyme A; enzyme: 1-Acyl-sn-glycerol-3-phosphate acyltransferase epsilon
4. Cytidine triphosphate + PA(a-13:0/i-17:0) => Pyrophosphate + CDP-DG(a-13:0/i-17:0); enzyme: Phosphatidate cytidylyltransferase 2
5. CDP-DG(a-13:0/i-17:0) + Glycerol 3-phosphate => PGP(a-13:0/i-17:0) + Cytidine monophosphate; enzyme: CDP-diacylglycerol--glycerol-3-phosphate 3-phosphatidyltransferase, mitochondrial

## Proteins
Glycerol-3-phosphate dehydrogenase [NAD(+)], cytoplasmic (Gpd1, P13707); Glycerol-3-phosphate dehydrogenase [NAD(+)], cytoplasmic (Gpd1, Q5DTS5); 1-Acyl-sn-glycerol-3-phosphate acyltransferase epsilon (Agpat5, Q9D1E8); 1-acyl-sn-glycerol-3-phosphate acyltransferase epsilon (Agpat5, Q8CGN6); Phosphatidate cytidylyltransferase 2 (Cds2, Q99L43); Phosphatidate cytidylyltransferase 2 (Cds2, Q6NSU1); CDP-diacylglycerol--glycerol-3-phosphate 3-phosphatidyltransferase, mitochondrial (Pgs1, Q8BHF7); CDP-diacylglycerol--glycerol-3-phosphate 3-phosphatidyltransferase, mitochondrial (Pgs1, Q8R4R7); Phosphatidylglycerophosphatase and protein-tyrosine phosphatase 1 (Ptpmt1, Q66GT5); Phosphatidylglycerophosphatase and protein-tyrosine phosphatase 1 (Ptpmt1, Q9D622); Glycerol-3-phosphate acyltransferase; Cardiolipin synthase

## Genes in the diagram
Gpam, Crls1

## Metabolites
Anteisotridecanoyl-CoA; CDP-DG(a-13:0/i-17:0); CDP-DG(i-14:0/18:2(9Z,11Z)); Coenzyme A; Cytidine monophosphate; Cytidine triphosphate; Dihydroxyacetone phosphate; Glycerol 3-phosphate; Hydrogen Ion; Isoheptadecanoyl-CoA; LysoPA(a-13:0/0:0); NAD; NADH; PA(a-13:0/i-17:0); PG(16:0/16:0); PGP(a-13:0/i-17:0); Phosphate; Pyrophosphate; Water

## Summary
Cardiolipin (CL) is an important component of the inner mitochondrial membrane where it constitutes about 20% of the total lipid composition. It is essential for the optimal function of numerous enzymes that are involved in mitochondrial energy metabolism (Wikipedia). Cardiolipin biosynthesis occurs mainly in the mitochondria, but there also exists an alternative synthesis route for CDP-diacylglycerol that takes place in the endoplasmic reticulum. This second route may supplement this pathway. All membrane-localized enzymes are coloured dark green in the image. First, dihydroxyacetone phosphate (or glycerone phosphate) from glycolysis is used by the cytosolic enzyme glycerol-3-phosphate dehydrogenase [NAD(+)] to synthesize sn-glycerol 3-phosphate. Second, the mitochondrial outer membrane enzyme glycerol-3-phosphate acyltransferase esterifies an acyl-group to the sn-1 position of sn-glycerol 3-phosphate to form 1-acyl-sn-glycerol 3-phosphate (lysophosphatidic acid or LPA). Third, the enzyme 1-acyl-sn-glycerol-3-phosphate acyltransferase converts LPA into phosphatidic acid (PA or 1,2-diacyl-sn-glycerol 3-phosphate) by esterifying an acyl-group to the sn-2 position of the glycerol backbone. PA is then transferred to the inner mitochondrial membrane to continue cardiolipin synthesis. Fourth, magnesium-dependent phosphatidate cytidylyltransferase catalyzes the conversion of PA into CDP-diacylglycerol. Fifth, CDP-diacylglycerol--glycerol-3-phosphate 3-phosphatidyltransferase synthesizes phosphatidylglycerophosphate (PGP). Sixth, phosphatidylglycerophosphatase and protein-tyrosine phosphatase dephosphorylates PGP to form phosphatidylglycerol (PG). Last, cardiolipin synthase catalyzes the synthesis of cardiolipin by transferring a phosphatidyl group from a second CDP-diacylglycerol to PG. It requires a divalent metal cation cofactor.